v4.1.2 (Halion1/dFBA-Y.lipo): Reactions with no subsystem (part 3 of 4)
Organism: Yarrowia lipolytica
679 reactions and 184 genes.

317. D-erythrose 4-phosphate transport
   D-erythrose 4-phosphate [cytoplasm] ⇌ D-erythrose 4-phosphate [mitochondrion]
   Note: Modeling reaction required for intercellular transport, gene unknown

318. D-sorbitol transport
   D-glucitol [extracellular] ⇌ D-glucitol [cytoplasm]
   Note: Modeling reaction required for intercellular transport, gene unknown

319. D-xylose transport
   D-xylose [extracellular] ⇌ D-xylose [cytoplasm]
   Note: Modeling reaction required for intercellular transport, gene unknown

320. deamino-NAD+ diffusion
   deamido-NAD(+) [cytoplasm] ⇌ deamido-NAD(+) [nucleus]
   Note: Modeling reaction required for intercellular transport, gene unknown

321. deoxycytidine transport
   deoxycytidine [extracellular] → deoxycytidine [cytoplasm]
   Note: Modeling reaction required for intercellular transport, gene unknown

322. deoxyuridine transport
   2'-deoxyuridine [extracellular] → 2'-deoxyuridine [cytoplasm]
   Note: Modeling reaction required for intercellular transport, gene unknown

323. dGDP transport
   dGDP [cytoplasm] ⇌ dGDP [nucleus]
   Note: Modeling reaction required for intercellular transport, gene unknown

324. dihydrofolate transport
   dihydrofolic acid [cytoplasm] ⇌ dihydrofolic acid [mitochondrion]
   Note: Modeling reaction required for intercellular transport, gene unknown

325. dihydropteroate transport
   7,8-dihydropteroate [cytoplasm] ⇌ 7,8-dihydropteroate [mitochondrion]
   Note: Modeling reaction required for intercellular transport, gene unknown

326. dihydroxyacetone phosphate transport
   dihydroxyacetone phosphate [mitochondrion] ⇌ dihydroxyacetone phosphate [cytoplasm]
   Evidence: PMID 22672422
   Note: Modeling reaction required for intercellular transport, gene unknown

327. dihydroxyacetone phosphate transport, cytoplasm-ER membrane
   dihydroxyacetone phosphate [cytoplasm] ⇌ dihydroxyacetone phosphate [endoplasmic reticulum membrane]
   Note: Modeling reaction required for intercellular transport, gene unknown

328. dihydroxyacetone phosphate transport, cytoplasm-lipid particle
   dihydroxyacetone phosphate [cytoplasm] ⇌ dihydroxyacetone phosphate [lipid particle]
   Note: Modeling reaction required for intercellular transport, gene unknown

329. diphosphate transport
   diphosphate [cytoplasm] ⇌ diphosphate [peroxisome]
   Note: Modeling reaction required for intercellular transport, gene unknown

330. dolichol phosphate transport
   dolichyl phosphate [cytoplasm] ⇌ dolichyl phosphate [endoplasmic reticulum]
   Note: Modeling reaction required for intercellular transport, gene unknown

331. dUDP diffusion
   dUDP [cytoplasm] ⇌ dUDP [nucleus]
   Note: Modeling reaction required for intercellular transport, gene unknown

332. dUMP transport
   dUMP [cytoplasm] ⇌ dUMP [nucleus]
   Note: Modeling reaction required for intercellular transport, gene unknown

333. farnesyl diphosphate transport
   farnesyl diphosphate [cytoplasm] ⇌ farnesyl diphosphate [mitochondrion]
   Note: Modeling reaction required for intercellular transport, gene unknown

334. myristate (n-C14:0) transport
   myristate [extracellular] ⇌ myristate [cytoplasm]
   Note: Modeling reaction required for intercellular transport, gene unknown

335. fatty acid transport
   myristate [cytoplasm] ⇌ myristate [peroxisome]
   Note: Modeling reaction required for intercellular transport, gene unknown

336. myristate transport, cytoplasm-ER membrane
   myristate [cytoplasm] ⇌ myristate [endoplasmic reticulum membrane]
   Note: Modeling reaction required for intercellular transport, gene unknown

337. myristate transport, ER membrane-lipid particle
   myristate [endoplasmic reticulum membrane] ⇌ myristate [lipid particle]
   Note: Modeling reaction required for intercellular transport, gene unknown

338. formate transport
   formate [mitochondrion] → formate [cytoplasm]
   Note: Modeling reaction required for intercellular transport, gene unknown

339. formate transport
   formate [extracellular] ⇌ formate [cytoplasm]
   Note: Modeling reaction required for intercellular transport, gene unknown

340. fumarate(2-) exchange
   fumarate →  (extracellular)
   Genes: YALI0E32901g or YALI0C15488g
   Note: Modeling reaction

341. GDP transport
   GDP [Golgi] ⇌ GDP [cytoplasm]
   Note: Modeling reaction required for intercellular transport, gene unknown

342. GDP transport
   GDP [cytoplasm] ⇌ GDP [nucleus]
   Note: Modeling reaction required for intercellular transport, gene unknown

343. glucose transport, vacuolar
   D-glucose [cytoplasm] ⇌ D-glucose [vacuole]
   Note: Modeling reaction required for intercellular transport, gene unknown

344. glycerol-3-phosphate shuttle
   glycerol 3-phosphate [cytoplasm] ⇌ glycerol 3-phosphate [mitochondrion]
   Evidence: PMID 22672422
   Note: Modeling reaction required for intercellular transport, gene unknown

345. glycerol 3-phosphate transport, mitochondrion-mitochondrial membrane
   glycerol 3-phosphate [mitochondrion] ⇌ glycerol 3-phosphate [mitochondrial membrane]
   Note: Modeling reaction required for intercellular transport, gene unknown

346. glycoaldehyde transport
   glycolaldehyde [extracellular] ⇌ glycolaldehyde [cytoplasm]
   Note: Modeling reaction required for intercellular transport, gene unknown

347. glycoaldehyde transport
   glycolaldehyde [cytoplasm] ⇌ glycolaldehyde [mitochondrion]
   Note: Modeling reaction required for intercellular transport, gene unknown

348. glyoxylate transport
   glyoxylate [cytoplasm] ⇌ glyoxylate [extracellular]
   Note: Modeling reaction required for intercellular transport, gene unknown

349. glyoxylate transport
   glyoxylate [cytoplasm] ⇌ glyoxylate [peroxisome]
   Note: Modeling reaction required for intercellular transport, gene unknown

350. guanosine transport
   guanosine [extracellular] → guanosine [cytoplasm]
   Note: Modeling reaction required for intercellular transport, gene unknown

351. H+ diffusion
   H+ [extracellular] → H+ [cytoplasm]
   Note: Modeling reaction required for intercellular transport, gene unknown

352. H+ diffusion
   H+ [cytoplasm] ⇌ H+ [endoplasmic reticulum]
   Note: Modeling reaction required for intercellular transport, gene unknown

353. H+ diffusion
   H+ [cytoplasm] ⇌ H+ [Golgi]
   Note: Modeling reaction required for intercellular transport, gene unknown

354. H+ diffusion
   H+ [cytoplasm] ⇌ H+ [lipid particle]
   Note: Modeling reaction required for intercellular transport, gene unknown

355. H+ diffusion
   H+ [cytoplasm] ⇌ H+ [nucleus]
   Note: Modeling reaction required for intercellular transport, gene unknown

356. H+ diffusion
   H+ [cytoplasm] ⇌ H+ [peroxisome]
   Note: Modeling reaction required for intercellular transport, gene unknown

357. H+ diffusion
   H+ [cytoplasm] ⇌ H+ [vacuole]
   Note: Modeling reaction required for intercellular transport, gene unknown

358. hexadecanoate (n-C16:0) transport
   palmitate [extracellular] ⇌ palmitate [cytoplasm]
   Note: Modeling reaction required for intercellular transport, gene unknown

359. fatty acid transport
   palmitate [cytoplasm] ⇌ palmitate [peroxisome]
   Note: Modeling reaction required for intercellular transport, gene unknown

360. palmitate transport, cytoplasm-ER membrane
   palmitate [cytoplasm] ⇌ palmitate [endoplasmic reticulum membrane]
   Note: Modeling reaction required for intercellular transport, gene unknown

361. hexadecanoate (n-C16:0) transport, cytoplasm-lipid particle
   palmitate [cytoplasm] ⇌ palmitate [lipid particle]
   Note: Modeling reaction required for intercellular transport, gene unknown

362. palmitate transport, cell envelope-cytoplasm
   palmitate [cell envelope] ⇌ palmitate [cytoplasm]
   Note: Modeling reaction required for intercellular transport, gene unknown

363. palmitate transport, mitochondrial membrane-cytoplasm
   palmitate [mitochondrial membrane] ⇌ palmitate [cytoplasm]
   Note: Modeling reaction required for intercellular transport, gene unknown

364. hexadecenoate (n-C16:1) transport
   palmitoleate [extracellular] ⇌ palmitoleate [cytoplasm]
   Note: Modeling reaction required for intercellular transport, gene unknown

365. fatty acid transport
   palmitoleate [cytoplasm] ⇌ palmitoleate [peroxisome]
   Note: Modeling reaction required for intercellular transport, gene unknown

366. palmitoleate transport, cytoplasm-ER membrane
   palmitoleate [cytoplasm] ⇌ palmitoleate [endoplasmic reticulum membrane]
   Note: Modeling reaction required for intercellular transport, gene unknown

367. hexadecenoate (n-C16:1) transport, cytoplasm-lipid particle
   palmitoleate [cytoplasm] ⇌ palmitoleate [lipid particle]
   Note: Modeling reaction required for intercellular transport, gene unknown

368. palmitoleate transport, cell envelope-cytoplasm
   palmitoleate [cell envelope] ⇌ palmitoleate [cytoplasm]
   Note: Modeling reaction required for intercellular transport, gene unknown

369. hydrogen peroxide transport
   hydrogen peroxide [cytoplasm] ⇌ hydrogen peroxide [nucleus]
   Note: Modeling reaction required for intercellular transport, gene unknown

370. hydroxymethylglutaryl-CoA transport
   3-hydroxy-3-methylglutaryl-CoA [cytoplasm] ⇌ 3-hydroxy-3-methylglutaryl-CoA [mitochondrion]
   Note: Modeling reaction required for intercellular transport, gene unknown

371. hypoxanthine transport
   hypoxanthine [extracellular] ⇌ hypoxanthine [cytoplasm]
   Note: Modeling reaction required for intercellular transport, gene unknown

372. indole-3-acetaldehyde transport
   indol-3-ylacetaldehyde [cytoplasm] ⇌ indol-3-ylacetaldehyde [mitochondrion]
   Note: Modeling reaction required for intercellular transport, gene unknown

373. indole-3-acetaldehyde transport
   indol-3-ylacetaldehyde [cytoplasm] ⇌ indol-3-ylacetaldehyde [extracellular]
   Note: Modeling reaction required for intercellular transport, gene unknown

374. indole-3-acetate transport
   indole-3-acetate [cytoplasm] ⇌ indole-3-acetate [mitochondrion]
   Note: Modeling reaction required for intercellular transport, gene unknown

375. inosine transport
   inosine [extracellular] → inosine [cytoplasm]
   Note: Modeling reaction required for intercellular transport, gene unknown

376. IPC transport
   inositol-P-ceramide A (C24) [Golgi] ⇌ inositol-P-ceramide A (C24) [endoplasmic reticulum]
   Note: Modeling reaction required for intercellular transport, gene unknown

377. IPC transport
   inositol-P-ceramide B (C24) [Golgi] ⇌ inositol-P-ceramide B (C24) [endoplasmic reticulum]
   Note: Modeling reaction required for intercellular transport, gene unknown

378. IPC transport
   inositol-P-ceramide B' (C24) [Golgi] ⇌ inositol-P-ceramide B' (C24) [endoplasmic reticulum]
   Note: Modeling reaction required for intercellular transport, gene unknown

379. IPC transport
   inositol-P-ceramide C (C24) [Golgi] ⇌ inositol-P-ceramide C (C24) [endoplasmic reticulum]
   Note: Modeling reaction required for intercellular transport, gene unknown

380. IPC transport
   inositol-P-ceramide D (C24) [Golgi] ⇌ inositol-P-ceramide D (C24) [endoplasmic reticulum]
   Note: Modeling reaction required for intercellular transport, gene unknown

381. IPC transport
   inositol-P-ceramide A (C26) [Golgi] ⇌ inositol-P-ceramide A (C26) [endoplasmic reticulum]
   Note: Modeling reaction required for intercellular transport, gene unknown

382. IPC transport
   inositol-P-ceramide B (C26) [Golgi] ⇌ inositol-P-ceramide B (C26) [endoplasmic reticulum]
   Note: Modeling reaction required for intercellular transport, gene unknown

383. IPC transport
   inositol-P-ceramide B' (C26) [Golgi] ⇌ inositol-P-ceramide B' (C26) [endoplasmic reticulum]
   Note: Modeling reaction required for intercellular transport, gene unknown

384. IPC transport
   inositol-P-ceramide C (C26) [Golgi] ⇌ inositol-P-ceramide C (C26) [endoplasmic reticulum]
   Note: Modeling reaction required for intercellular transport, gene unknown

385. IPC transport
   inositol-P-ceramide D (C26) [Golgi] ⇌ inositol-P-ceramide D (C26) [endoplasmic reticulum]
   Note: Modeling reaction required for intercellular transport, gene unknown

386. L-alanine transport
   L-alanine [mitochondrion] → L-alanine [cytoplasm]
   Note: Modeling reaction required for intercellular transport, gene unknown

387. L-arabinitol transport
   L-arabinitol [extracellular] ⇌ L-arabinitol [cytoplasm]
   Note: Modeling reaction required for intercellular transport, gene unknown

388. L-arabinoase transport
   L-arabinose [extracellular] ⇌ L-arabinose [cytoplasm]
   Note: Modeling reaction required for intercellular transport, gene unknown

389. L-carnitine transport
   (R)-carnitine [mitochondrion] → (R)-carnitine [cytoplasm]
   Note: Modeling reaction required for intercellular transport, gene unknown

390. L-erythro-4-hydroxyglutamate transport
   erythro-4-hydroxy-L-glutamic acid [cytoplasm] ⇌ erythro-4-hydroxy-L-glutamic acid [mitochondrion]
   Note: Modeling reaction required for intercellular transport, gene unknown

391. L-erythro-4-hydroxyglutamate transport
   erythro-4-hydroxy-L-glutamic acid [cytoplasm] ⇌ erythro-4-hydroxy-L-glutamic acid [peroxisome]
   Note: Modeling reaction required for intercellular transport, gene unknown

392. L-glutamate 5-semialdehyde dehydratase
   L-glutamic 5-semialdehyde ⇌ 1-pyrroline-5-carboxylate + H+ + H2O  (cytoplasm)
   Note: Identified by MENECO to produce biomass components

393. L-homoserine transport
   L-homoserine [extracellular] ⇌ L-homoserine [cytoplasm]
   Note: Modeling reaction required for intercellular transport, gene unknown

394. L-isoleucine transport
   L-isoleucine [mitochondrion] → L-isoleucine [cytoplasm]
   Note: Modeling reaction required for intercellular transport, gene unknown

395. L-sorbitol transport
   L-glucitol [extracellular] ⇌ L-glucitol [cytoplasm]
   Note: Modeling reaction required for intercellular transport, gene unknown

396. L-sorbose transport
   L-sorbose [extracellular] ⇌ L-sorbose [cytoplasm]
   Note: Modeling reaction required for intercellular transport, gene unknown

397. M(IP)2C transport
   inositol phosphomannosylinositol phosphoceramide A (C24) [Golgi] ⇌ inositol phosphomannosylinositol phosphoceramide A (C24) [endoplasmic reticulum]
   Note: Modeling reaction required for intercellular transport, gene unknown

398. M(IP)2C transport
   inositol phosphomannosylinositol phosphoceramide B (C24) [Golgi] ⇌ inositol phosphomannosylinositol phosphoceramide B (C24) [endoplasmic reticulum]
   Note: Modeling reaction required for intercellular transport, gene unknown

399. M(IP)2C transport
   inositol phosphomannosylinositol phosphoceramide B' (C24) [Golgi] ⇌ inositol phosphomannosylinositol phosphoceramide B' (C24) [endoplasmic reticulum]
   Note: Modeling reaction required for intercellular transport, gene unknown

400. M(IP)2C transport
   inositol phosphomannosylinositol phosphoceramide C (C24) [Golgi] ⇌ inositol phosphomannosylinositol phosphoceramide C (C24) [endoplasmic reticulum]
   Note: Modeling reaction required for intercellular transport, gene unknown

401. M(IP)2C transport
   inositol phosphomannosylinositol phosphoceramide D (C24) [Golgi] ⇌ inositol phosphomannosylinositol phosphoceramide D (C24) [endoplasmic reticulum]
   Note: Modeling reaction required for intercellular transport, gene unknown

402. M(IP)2C transport
   inositol phosphomannosylinositol phosphoceramide A (C26) [Golgi] ⇌ inositol phosphomannosylinositol phosphoceramide A (C26) [endoplasmic reticulum]
   Note: Modeling reaction required for intercellular transport, gene unknown

403. M(IP)2C transport
   inositol phosphomannosylinositol phosphoceramide B (C26) [Golgi] ⇌ inositol phosphomannosylinositol phosphoceramide B (C26) [endoplasmic reticulum]
   Note: Modeling reaction required for intercellular transport, gene unknown

404. M(IP)2C transport
   inositol phosphomannosylinositol phosphoceramide B' (C26) [Golgi] ⇌ inositol phosphomannosylinositol phosphoceramide B' (C26) [endoplasmic reticulum]
   Note: Modeling reaction required for intercellular transport, gene unknown

405. M(IP)2C transport
   inositol phosphomannosylinositol phosphoceramide C (C26) [Golgi] ⇌ inositol phosphomannosylinositol phosphoceramide C (C26) [endoplasmic reticulum]
   Note: Modeling reaction required for intercellular transport, gene unknown

406. M(IP)2C transport
   inositol phosphomannosylinositol phosphoceramide D (C26) [Golgi] ⇌ inositol phosphomannosylinositol phosphoceramide D (C26) [endoplasmic reticulum]
   Note: Modeling reaction required for intercellular transport, gene unknown

407. mannan transport
   mannan [cytoplasm] ⇌ mannan [endoplasmic reticulum]
   Note: Modeling reaction required for intercellular transport, gene unknown

408. methionine transport
   L-methionine [mitochondrion] → L-methionine [cytoplasm]
   Note: Modeling reaction required for intercellular transport, gene unknown

409. MIPC transport
   mannosylinositol phosphorylceramide A (C24) [Golgi] ⇌ mannosylinositol phosphorylceramide A (C24) [endoplasmic reticulum]
   Note: Modeling reaction required for intercellular transport, gene unknown

410. MIPC transport
   mannosylinositol phosphorylceramide B (C24) [Golgi] ⇌ mannosylinositol phosphorylceramide B (C24) [endoplasmic reticulum]
   Note: Modeling reaction required for intercellular transport, gene unknown

411. MIPC transport
   mannosylinositol phosphorylceramide B' (C24) [Golgi] ⇌ mannosylinositol phosphorylceramide B' (C24) [endoplasmic reticulum]
   Note: Modeling reaction required for intercellular transport, gene unknown

412. MIPC transport
   mannosylinositol phosphorylceramide C (C24) [Golgi] ⇌ mannosylinositol phosphorylceramide C (C24) [endoplasmic reticulum]
   Note: Modeling reaction required for intercellular transport, gene unknown

413. MIPC transport
   mannosylinositol phosphorylceramide D (C24) [Golgi] ⇌ mannosylinositol phosphorylceramide D (C24) [endoplasmic reticulum]
   Note: Modeling reaction required for intercellular transport, gene unknown

414. MIPC transport
   mannosylinositol phosphorylceramide A (C26) [Golgi] ⇌ mannosylinositol phosphorylceramide A (C26) [endoplasmic reticulum]
   Note: Modeling reaction required for intercellular transport, gene unknown

415. MIPC transport
   mannosylinositol phosphorylceramide B (C26) [Golgi] ⇌ mannosylinositol phosphorylceramide B (C26) [endoplasmic reticulum]
   Note: Modeling reaction required for intercellular transport, gene unknown

416. MIPC transport
   mannosylinositol phosphorylceramide B' (C26) [Golgi] ⇌ mannosylinositol phosphorylceramide B' (C26) [endoplasmic reticulum]
   Note: Modeling reaction required for intercellular transport, gene unknown

417. MIPC transport
   mannosylinositol phosphorylceramide C (C26) [Golgi] ⇌ mannosylinositol phosphorylceramide C (C26) [endoplasmic reticulum]
   Note: Modeling reaction required for intercellular transport, gene unknown

418. MIPC transport
   mannosylinositol phosphorylceramide D (C26) [Golgi] ⇌ mannosylinositol phosphorylceramide D (C26) [endoplasmic reticulum]
   Note: Modeling reaction required for intercellular transport, gene unknown

419. NADPH transport
   NADPH [cytoplasm] ⇌ NADPH [endoplasmic reticulum]
   Note: Modeling reaction required for intercellular transport, gene unknown

420. NH3 transport
   ammonium [cytoplasm] ⇌ ammonium [mitochondrion]
   Note: Modeling reaction required for intercellular transport, gene unknown

421. nicotinamide diffusion
   nicotinamide [cytoplasm] ⇌ nicotinamide [nucleus]
   Note: Modeling reaction required for intercellular transport, gene unknown

422. NMN transport
   NMN [extracellular] → NMN [cytoplasm]
   Note: Modeling reaction required for intercellular transport, gene unknown

423. NMN transport
   NMN [cytoplasm] ⇌ NMN [nucleus]
   Note: Modeling reaction required for intercellular transport, gene unknown

424. NMN transport
   NMN [cytoplasm] ⇌ NMN [peroxisome]
   Note: Modeling reaction required for intercellular transport, gene unknown

425. O2 transport
   oxygen [cytoplasm] ⇌ oxygen [endoplasmic reticulum]
   Note: Modeling reaction required for intercellular transport, gene unknown

426. O2 transport
   oxygen [cytoplasm] ⇌ oxygen [mitochondrion]
   Note: Modeling reaction required for intercellular transport, gene unknown

427. O2 transport
   oxygen [extracellular] ⇌ oxygen [cytoplasm]
   Note: Modeling reaction required for intercellular transport, gene unknown

428. O2 transport
   oxygen [cytoplasm] ⇌ oxygen [peroxisome]
   Note: Modeling reaction required for intercellular transport, gene unknown

429. octadecanoate (n-C18:0) transport
   stearate [extracellular] ⇌ stearate [cytoplasm]
   Note: Modeling reaction required for intercellular transport, gene unknown

430. octadecanoate (n-C18:0) transport
   stearate [cytoplasm] ⇌ stearate [peroxisome]
   Evidence: PMID 8993619
   Note: Modeling reaction required for intercellular transport, gene unknown

431. stearate transport, cytoplasm-ER membrane
   stearate [cytoplasm] ⇌ stearate [endoplasmic reticulum membrane]
   Note: Modeling reaction required for intercellular transport, gene unknown

432. octadecanoate (n-C18:0) transport, cytoplasm-lipid particle
   stearate [cytoplasm] ⇌ stearate [lipid particle]
   Note: Modeling reaction required for intercellular transport, gene unknown

433. stearate transport, cell envelope-cytoplasm
   stearate [cell envelope] ⇌ stearate [cytoplasm]
   Note: Modeling reaction required for intercellular transport, gene unknown

434. stearate transport, mitochondrial membrane-cytoplasm
   stearate [mitochondrial membrane] ⇌ stearate [cytoplasm]
   Note: Modeling reaction required for intercellular transport, gene unknown

435. oxaloacetate transport
   oxaloacetate [cytoplasm] ⇌ oxaloacetate [extracellular]
   Note: Modeling reaction required for intercellular transport, gene unknown

436. palmitoyl-CoA transport
   palmitoyl-CoA [cytoplasm] ⇌ palmitoyl-CoA [endoplasmic reticulum]
   Note: Modeling reaction required for intercellular transport, gene unknown

437. panthetheine 4'-phosphate transport
   pantetheine 4'-phosphate [cytoplasm] ⇌ pantetheine 4'-phosphate [mitochondrion]
   Note: Modeling reaction required for intercellular transport, gene unknown

438. phenylacetaldehyde transport
   phenylacetaldehyde [cytoplasm] ⇌ phenylacetaldehyde [extracellular]
   Note: Modeling reaction required for intercellular transport, gene unknown

439. phenylacetaldehyde transport
   phenylacetaldehyde [cytoplasm] ⇌ phenylacetaldehyde [mitochondrion]
   Note: Modeling reaction required for intercellular transport, gene unknown

440. phosphate transport
   phosphate [cytoplasm] ⇌ phosphate [vacuole]
   Note: Modeling reaction required for intercellular transport, gene unknown

441. protoporphyrinogen IX transport
   protoporphyrinogen [cytoplasm] ⇌ protoporphyrinogen [mitochondrion]
   Note: Modeling reaction required for intercellular transport, gene unknown

442. PRPP transport
   PRPP [cytoplasm] ⇌ PRPP [mitochondrion]
   Note: Modeling reaction required for intercellular transport, gene unknown

443. pyrophosphate transport
   diphosphate [cytoplasm] ⇌ diphosphate [mitochondrion]
   Note: Modeling reaction required for intercellular transport, gene unknown

444. quinolinate transport
   quinolinate [cytoplasm] ⇌ quinolinate [mitochondrion]
   Note: Modeling reaction required for intercellular transport, gene unknown

445. reduced thioredoxin transport
   TRX1 [cytoplasm] ⇌ TRX1 [peroxisome]
   Note: Modeling reaction required for intercellular transport, gene unknown

446. riboflavin transport
   riboflavin [extracellular] → riboflavin [cytoplasm]
   Note: Modeling reaction required for intercellular transport, gene unknown

447. riboflavin transport
   riboflavin [cytoplasm] → riboflavin [mitochondrion]
   Note: Modeling reaction required for intercellular transport, gene unknown

448. ribose transporter
   D-ribose [extracellular] → D-ribose [cytoplasm]
   Note: Modeling reaction required for intercellular transport, gene unknown

449. squalene transport
   squalene [cytoplasm] ⇌ squalene [endoplasmic reticulum]
   Note: Modeling reaction required for intercellular transport, gene unknown

450. squalene-2,3-epoxide transport
   (S)-2,3-epoxysqualene [endoplasmic reticulum] ⇌ (S)-2,3-epoxysqualene [cytoplasm]
   Note: Modeling reaction required for intercellular transport, gene unknown

451. thymidine transport
   thymidine [extracellular] → thymidine [cytoplasm]
   Note: Modeling reaction required for intercellular transport, gene unknown

452. trehalose transporter
   H+ [cytoplasm] + trehalose [cytoplasm] ⇌ H+ [extracellular] + trehalose [extracellular]
   Genes: YALI0A14212g or YALI0B00396g
   Evidence: PMID 10957961
   Note: Reaction included due to orthology with S. cerevisiae gene, added by getModelFromHomology

453. trehalose vacuolar transport
   trehalose [cytoplasm] ⇌ trehalose [vacuole]
   Note: Modeling reaction required for intercellular transport, gene unknown

454. tryptophol transport
   tryptophol [cytoplasm] ⇌ tryptophol [extracellular]
   Note: Modeling reaction required for intercellular transport, gene unknown

455. tryptophol transport
   tryptophol [cytoplasm] ⇌ tryptophol [mitochondrion]
   Note: Modeling reaction required for intercellular transport, gene unknown

456. water diffusion
   H2O [cytoplasm] ⇌ H2O [endoplasmic reticulum]
   Note: Modeling reaction required for intercellular transport, gene unknown

457. water diffusion
   H2O [cytoplasm] ⇌ H2O [Golgi]
   Note: Modeling reaction required for intercellular transport, gene unknown

458. water diffusion
   H2O [cytoplasm] ⇌ H2O [mitochondrion]
   Note: Modeling reaction required for intercellular transport, gene unknown

459. water diffusion
   H2O [cytoplasm] ⇌ H2O [nucleus]
   Note: Modeling reaction required for intercellular transport, gene unknown

460. water diffusion
   H2O [cytoplasm] ⇌ H2O [peroxisome]
   Note: Modeling reaction required for intercellular transport, gene unknown

461. water diffusion
   H2O [cytoplasm] ⇌ H2O [vacuole]
   Note: Modeling reaction required for intercellular transport, gene unknown

462. xanthine transport
   9H-xanthine [extracellular] ⇌ 9H-xanthine [cytoplasm]
   Note: Modeling reaction required for intercellular transport, gene unknown

463. xanthine phosphoribosyltransferase, EC 2.4.2.-
   9H-xanthine + PRPP → diphosphate + xanthosine-5-phosphate  (cytoplasm)
   Genes: YALI0E16753g
   Note: Reaction included due to orthology and bidirectional BLAST with S. cerevisiae gene, added by getModelFromHomology

464. xanthosine transport
   xanthosine [extracellular] → xanthosine [cytoplasm]
   Note: Modeling reaction required for intercellular transport, gene unknown

465. xylitol transport
   xylitol [extracellular] ⇌ xylitol [cytoplasm]
   Note: Modeling reaction required for intercellular transport, gene unknown

466. coenzyme A transport
   CoA [cytoplasm] ⇌ CoA [lipid particle]
   Evidence: PMID 22672422
   Note: Modeling reaction required for intercellular transport, gene unknown

467. 14-demethyllanosterol transport
   14-demethyllanosterol [extracellular] ⇌ 14-demethyllanosterol [cytoplasm]
   Note: Modeling reaction required for intercellular transport, gene unknown

468. ergosta-5,7,22,24(28)-tetraen-3beta-ol transport
   ergosta-5,7,22,24(28)-tetraen-3beta-ol [extracellular] ⇌ ergosta-5,7,22,24(28)-tetraen-3beta-ol [cytoplasm]
   Note: Modeling reaction required for intercellular transport, gene unknown

469. ergosta-5,6,22,24,(28)-tetraen-3beta-ol transport
   ergosta-5,7,22,24(28)-tetraen-3beta-ol [cytoplasm] ⇌ ergosta-5,7,22,24(28)-tetraen-3beta-ol [endoplasmic reticulum]
   Note: Modeling reaction required for intercellular transport, gene unknown

470. 3-hydroxyacyl-thioester dehydratase (trans-but-2-enoyl-ACP), EC 4.2.1.-
   3-hydroxybutanoyl-ACP ⇌ H2O + trans-but-2-enoyl-ACP  (mitochondrion)
   Genes: YALI0A19096g
   Evidence: PMID 15387819
   Note: Reaction included due to orthology with S. cerevisiae gene, added by getModelFromHomology

471. 3-hydroxyacyl-thioester dehydratase (trans-hex-2-enoyl-ACP), EC 4.2.1.-
   3-hydroxyhexanoyl-ACP ⇌ H2O + trans-hex-2-enoyl-ACP  (mitochondrion)
   Genes: YALI0A19096g
   Evidence: PMID 15387819
   Note: Reaction included due to orthology with S. cerevisiae gene, added by getModelFromHomology

472. 3-hydroxyacyl-thioester dehydratase (trans-oct-2-enoyl-ACP), EC 4.2.1.-
   3-hydroxyoctanoyl-ACP ⇌ H2O + trans-oct-2-enoyl-ACP  (mitochondrion)
   Genes: YALI0A19096g
   Evidence: PMID 15387819
   Note: Reaction included due to orthology with S. cerevisiae gene, added by getModelFromHomology

473. octanoate (n-C8:0) transport
   octanoate [extracellular] ⇌ octanoate [cytoplasm]
   Note: Modeling reaction required for intercellular transport, gene unknown

474. fatty acid transport
   octanoate [cytoplasm] ⇌ octanoate [peroxisome]
   Note: Modeling reaction required for intercellular transport, gene unknown

475. decanoate (n-C10:0) transport
   decanoate [extracellular] ⇌ decanoate [cytoplasm]
   Note: Modeling reaction required for intercellular transport, gene unknown

476. fatty acid transport
   decanoate [cytoplasm] ⇌ decanoate [peroxisome]
   Note: Modeling reaction required for intercellular transport, gene unknown

477. laurate (n-C12:0) transport
   laurate [extracellular] ⇌ laurate [cytoplasm]
   Note: Modeling reaction required for intercellular transport, gene unknown

478. fatty acid transport
   laurate [cytoplasm] ⇌ laurate [peroxisome]
   Note: Modeling reaction required for intercellular transport, gene unknown

479. laurate transport, cytoplasm-ER membrane
   laurate [cytoplasm] ⇌ laurate [endoplasmic reticulum membrane]
   Note: Modeling reaction required for intercellular transport, gene unknown

480. laurate transport, ER membrane-lipid particle
   laurate [endoplasmic reticulum membrane] ⇌ laurate [lipid particle]
   Note: Modeling reaction required for intercellular transport, gene unknown

481. butyrate (n-C4:0) transport
   butyrate [extracellular] ⇌ butyrate [cytoplasm]
   Note: Modeling reaction required for intercellular transport, gene unknown

482. butyrate (n-C4:0) transport, cytoplasm-peroxisome
   butyrate [cytoplasm] ⇌ butyrate [peroxisome]
   Note: Modeling reaction required for intercellular transport, gene unknown

483. hexanoate (n-C6:0) transport
   hexanoate [extracellular] ⇌ hexanoate [cytoplasm]
   Note: Modeling reaction required for intercellular transport, gene unknown

484. hexanoate (n-C6:0) transport, cytoplasm-peroxisome
   hexanoate [cytoplasm] ⇌ hexanoate [peroxisome]
   Note: Modeling reaction required for intercellular transport, gene unknown

485. octadecenoate (n-C18:1) transport
   oleate [extracellular] ⇌ oleate [cytoplasm]
   Note: Modeling reaction required for intercellular transport, gene unknown

486. octadecenoate (n-C18:1) transport, cytoplasm-peroxisome
   oleate [cytoplasm] ⇌ oleate [peroxisome]
   Note: Modeling reaction required for intercellular transport, gene unknown

487. oleate transport, cytoplasm-ER membrane
   oleate [cytoplasm] ⇌ oleate [endoplasmic reticulum membrane]
   Note: Modeling reaction required for intercellular transport, gene unknown

488. octadecenoate (n-C18:1) transport, cytoplasm-lipid particle
   oleate [cytoplasm] ⇌ oleate [lipid particle]
   Note: Modeling reaction required for intercellular transport, gene unknown

489. oleate transport, cell envelope-cytoplasm
   oleate [cell envelope] ⇌ oleate [cytoplasm]
   Note: Modeling reaction required for intercellular transport, gene unknown

490. fatty-acid--CoA ligase (behenate), ER membrane
   CoA + ATP + behenate ⇌ docosanoyl-CoA + AMP + diphosphate  (endoplasmic reticulum membrane)
   Genes: YALI0E16016g
   Evidence: PMID 22345606
   Note: Reaction included due to orthology and bidirectional BLAST with S. cerevisiae gene, added by getModelFromHomology

491. docosanoyl-CoA transport, cytoplasm-ER membrane
   docosanoyl-CoA [cytoplasm] ⇌ docosanoyl-CoA [endoplasmic reticulum membrane]
   Note: Modeling reaction required for intercellular transport, gene unknown

492. fatty-acid--CoA ligase (behenate), lipid particle
   CoA + ATP + behenate ⇌ diphosphate + AMP + docosanoyl-CoA  (lipid particle)
   Genes: YALI0E16016g
   Evidence: PMID 22345606
   Note: Reaction included due to orthology and bidirectional BLAST with S. cerevisiae gene, added by getModelFromHomology

493. docosanoyl-CoA transport, lipid particle-cytoplasm
   docosanoyl-CoA [lipid particle] ⇌ docosanoyl-CoA [cytoplasm]
   Note: Modeling reaction required for intercellular transport, gene unknown

494. docosanoyl-CoA transport, cell envelope-cytoplasm
   docosanoyl-CoA [cell envelope] ⇌ docosanoyl-CoA [cytoplasm]
   Note: Modeling reaction required for intercellular transport, gene unknown

495. 2-enoyl-CoA hydratase (3-hydroxydecanoyl-CoA), EC 1.1.1.n12, 4.2.1.119
   H2O + trans-dec-2-enoyl-CoA → (R)-3-hydroxydecanoyl-CoA  (peroxisome)
   Genes: YALI0E15378g
   Evidence: PMID 12697341
   Note: Reaction included due to bidirectional BLAST with S. cerevisiae gene, added by getModelFromHomology

496. 3-hydroxyacyl-CoA dehydrogenase (3-oxodecanoyl-CoA), EC 1.1.1.n12, 4.2.1.119
   NAD + (R)-3-hydroxydecanoyl-CoA → 3-oxodecanoyl-CoA + H+ + NADH  (peroxisome)
   Genes: YALI0E15378g
   Evidence: PMID 12697341
   Note: Reaction included due to bidirectional BLAST with S. cerevisiae gene, added by getModelFromHomology

497. 2-enoyl-CoA hydratase (3-hydroxydodecanoyl-CoA), EC 1.1.1.n12, 4.2.1.119
   H2O + trans-dodec-2-enoyl-CoA → (R)-3-hydroxylauroyl-CoA  (peroxisome)
   Genes: YALI0E15378g
   Evidence: PMID 12697341
   Note: Reaction included due to bidirectional BLAST with S. cerevisiae gene, added by getModelFromHomology

498. 3-hydroxyacyl-CoA dehydrogenase (3-oxododecanoyl-CoA), EC 1.1.1.n12, 4.2.1.119
   NAD + (R)-3-hydroxylauroyl-CoA → 3-oxolauroyl-CoA + H+ + NADH  (peroxisome)
   Genes: YALI0E15378g
   Evidence: PMID 12697341
   Note: Reaction included due to bidirectional BLAST with S. cerevisiae gene, added by getModelFromHomology

499. 2-enoyl-CoA hydratase (3-hydroxytetradecanoyl-CoA), EC 1.1.1.n12, 4.2.1.119
   H2O + trans-tetradec-2-enoyl-CoA → (S)-3-hydroxytetradecanoyl-CoA  (peroxisome)
   Genes: YALI0E15378g
   Evidence: PMID 12697341
   Note: Reaction included due to bidirectional BLAST with S. cerevisiae gene, added by getModelFromHomology

500. 3-hydroxyacyl-CoA dehydrogenase (3-oxotetradecanoyl-CoA), EC 1.1.1.n12, 4.2.1.119
   NAD + (S)-3-hydroxytetradecanoyl-CoA → 3-oxotetradecanoyl-CoA + H+ + NADH  (peroxisome)
   Genes: YALI0E15378g
   Note: Reaction included due to bidirectional BLAST with S. cerevisiae gene, added by getModelFromHomology

501. 2-enoyl-CoA hydratase (3-hydroxyhexadecanoyl-CoA), EC 1.1.1.n12, 4.2.1.119
   H2O + hexadec-2-enoyl-CoA → (S)-3-hydroxypalmitoyl-CoA  (peroxisome)
   Genes: YALI0E15378g
   Evidence: PMID 12697341
   Note: Reaction included due to bidirectional BLAST with S. cerevisiae gene, added by getModelFromHomology

502. 3-hydroxyacyl-CoA dehydrogenase (3-oxohexadecanoyl-CoA), EC 1.1.1.n12, 4.2.1.119
   NAD + (S)-3-hydroxypalmitoyl-CoA → 3-oxopalmitoyl-CoA + H+ + NADH  (peroxisome)
   Genes: YALI0E15378g
   Evidence: PMID 12697341
   Note: Reaction included due to bidirectional BLAST with S. cerevisiae gene, added by getModelFromHomology

503. 2-enoyl-CoA hydratase (3-hydroxyoctadecanoyl-CoA), EC 1.1.1.n12, 4.2.1.119
   H2O + trans-octadec-2-enoyl-CoA → 3-hydroxyoctadecanoyl-CoA  (peroxisome)
   Genes: YALI0E15378g
   Evidence: PMID 12697341
   Note: Reaction included due to bidirectional BLAST with S. cerevisiae gene, added by getModelFromHomology

504. 3-hydroxyacyl-CoA dehydrogenase (3-oxooctadecanoyl-CoA), EC 1.1.1.n12, 4.2.1.119
   NAD + 3-hydroxyoctadecanoyl-CoA → 3-oxooctadecanoyl-CoA + H+ + NADH  (peroxisome)
   Genes: YALI0E15378g
   Evidence: PMID 12697341
   Note: Reaction included due to bidirectional BLAST with S. cerevisiae gene, added by getModelFromHomology

505. 2-enoyl-CoA hydratase (3-hydroxyhexacosanoyl-CoA), EC 1.1.1.n12, 4.2.1.119
   H2O + trans-hexacos-2-enoyl-CoA → (S)-3-hydroxyhexacosanoyl-CoA  (peroxisome)
   Genes: YALI0E15378g
   Evidence: PMID 12697341
   Note: Reaction included due to bidirectional BLAST with S. cerevisiae gene, added by getModelFromHomology

506. 3-hydroxyacyl-CoA dehydrogenase (3-oxohexacosanoyl-CoA), EC 1.1.1.n12, 4.2.1.119
   NAD + (S)-3-hydroxyhexacosanoyl-CoA → 3-oxohexacosanoyl-CoA + H+ + NADH  (peroxisome)
   Genes: YALI0E15378g
   Evidence: PMID 12697341
   Note: Reaction included due to bidirectional BLAST with S. cerevisiae gene, added by getModelFromHomology

507. 2-enoyl-CoA hydratase (3-hydroxybutanoyl-CoA), EC 1.1.1.n12, 4.2.1.119
   H2O + trans-but-2-enoyl-CoA → (R)-3-hydroxybutanoyl-CoA  (peroxisome)
   Genes: YALI0E15378g
   Evidence: PMID 12697341
   Note: Reaction included due to bidirectional BLAST with S. cerevisiae gene, added by getModelFromHomology

508. 3-hydroxyacyl-CoA dehydrogenase (3-oxobutanoyl-CoA), EC 1.1.1.n12, 4.2.1.119
   NAD + (R)-3-hydroxybutanoyl-CoA → H+ + acetoacetyl-CoA + NADH  (peroxisome)
   Genes: YALI0E15378g
   Evidence: PMID 12697341
   Note: Reaction included due to bidirectional BLAST with S. cerevisiae gene, added by getModelFromHomology

509. 2-enoyl-CoA hydratase (3-hydroxyhexanoyl-CoA), EC 1.1.1.n12, 4.2.1.119
   H2O + trans-hex-2-enoyl-CoA → (R)-3-hydroxyhexanoyl-CoA  (peroxisome)
   Genes: YALI0E15378g
   Evidence: PMID 12697341
   Note: Reaction included due to bidirectional BLAST with S. cerevisiae gene, added by getModelFromHomology

510. 3-hydroxyacyl-CoA dehydrogenase (3-oxohexanoyl-CoA), EC 1.1.1.n12, 4.2.1.119
   NAD + (R)-3-hydroxyhexanoyl-CoA → H+ + 3-oxohexanoyl-CoA + NADH  (peroxisome)
   Genes: YALI0E15378g
   Evidence: PMID 12697341
   Note: Reaction included due to bidirectional BLAST with S. cerevisiae gene, added by getModelFromHomology